One subsystem of Chlamy_Recon_0_95_unconstrained041409 (ankueken/SCC), a genome-scale metabolic model of an organism or community that the file does not name: 26 reactions.
The model file names no subsystems; reactions are grouped by the subsystem or pathway that their identifiers have in BiGG, VMH, KEGG or MetaCyc, so a group may be only a fragment of its pathway.

reaction | equation | compartment | EC | gene rule | PMID
2-Phosphoglycolate transport via passive diffusion, chloroplast | 2-Phosphoglycolate [chloroplast] <=> 2-Phosphoglycolate [cytoplasm] | several | - | - | -
3-Phospho-D-glycerate transport via triose phosphate translocator (from chloroplast) | 3-Phospho-D-glycerate [cytoplasm] + Phosphate [chloroplast] <=> 3-Phospho-D-glycerate [chloroplast] + Phosphate [cytoplasm] | several | - | - | -
accoa transport, chloroplast | Acetyl-CoA [cytoplasm] <=> Acetyl-CoA [chloroplast] | several | - | - | -
acetate transport, chloroplast | Acetate [cytoplasm] <=> Acetate [chloroplast] | several | - | - | -
2-oxoglutarate transport to chloroplast by sodium-ion symport | 2-Oxoglutarate [cytoplasm] + Sodium [cytoplasm] <=> 2-Oxoglutarate [chloroplast] + Sodium [chloroplast] | several | - | - | -
CO2 chloroplast transport | CO2 [cytoplasm] <=> CO2 [chloroplast] | several | - | - | -
CoA transporter, chloroplast | Coenzyme A [cytoplasm] <=> Coenzyme A [chloroplast] | several | - | - | -
Dihydroxyacetone phosphate transport via triose-phosphate translocator (from chloroplast) | Dihydroxyacetone phosphate [cytoplasm] + Phosphate [chloroplast] <=> Dihydroxyacetone phosphate [chloroplast] + Phosphate [cytoplasm] | several | - | - | -
ethanol transport to chloroplast (diffusion) | Ethanol [cytoplasm] <=> Ethanol [chloroplast] | several | - | - | -
Fructose-6-phosphate transport via hexose-phosphate translocator, chloroplast | D-Fructose 6-phosphate [chloroplast] + Phosphate [cytoplasm] => D-Fructose 6-phosphate [cytoplasm] + Phosphate [chloroplast] | several | - | - | -
formate transport out via proton symport | Formate [chloroplast] + H+ [chloroplast] => Formate [cytoplasm] + H+ [cytoplasm] | several | - | - | -
Glyceraldehyde 3-phosphate transport via triose-phosphate translocator (from chloroplast) | Glyceraldehyde 3-phosphate [cytoplasm] + Phosphate [chloroplast] <=> Glyceraldehyde 3-phosphate [chloroplast] + Phosphate [cytoplasm] | several | - | - | -
H2O transport, peroxisomal | H2O [cytoplasm] <=> H2O [chloroplast] | several | - | - | -
hydrogen transport, chloroplast | H2 [cytoplasm] <=> H2 [chloroplast] | several | - | - | -
hco3 transport, chloroplast | H+ [cytoplasm] + Bicarbonate [cytoplasm] => H+ [chloroplast] + Bicarbonate [chloroplast] | several | - | - | -
nadh transport, chloroplast | Nicotinamide adenine dinucleotide - reduced [cytoplasm] <=> Nicotinamide adenine dinucleotide - reduced [chloroplast] | several | - | - | -
NADPH transport | Nicotinamide adenine dinucleotide phosphate - reduced [chloroplast] => Nicotinamide adenine dinucleotide phosphate - reduced [cytoplasm] | several | - | - | -
NADP transport  by free diffusion, chloroplast | Nicotinamide adenine dinucleotide phosphate [cytoplasm] <=> Nicotinamide adenine dinucleotide phosphate [chloroplast] | several | - | - | -
nad transport, chloroplast | Nicotinamide adenine dinucleotide [cytoplasm] <=> Nicotinamide adenine dinucleotide [chloroplast] | several | - | - | -
O2 transport (diffusion), chloroplast | O2 [cytoplasm] <=> O2 [chloroplast] | several | - | - | -
PPI chloroplast transport | Diphosphate [cytoplasm] <=> Diphosphate [chloroplast] | several | - | - | -
pyruvate transport by free diffusion | Pyruvate [cytoplasm] <=> Pyruvate [chloroplast] | several | - | - | -
Ribose 5-phosphate exchange, chloroplast | alpha-D-Ribose 5-phosphate [cytoplasm] <=> alpha-D-Ribose 5-phosphate [chloroplast] | several | - | - | -
succinate-fumarate antiport, chloroplast | Fumarate [chloroplast] + Succinate [cytoplasm] <=> Fumarate [cytoplasm] + Succinate [chloroplast] | several | - | - | -
L-malate transport to chloroplast by sodium-ion symport | L-Malate [cytoplasm] + Sodium [cytoplasm] <=> L-Malate [chloroplast] + Sodium [chloroplast] | several | - | - | -
malate/oxaloacetate shuttle, chloroplast | L-Malate [chloroplast] + Oxaloacetate [cytoplasm] <=> L-Malate [cytoplasm] + Oxaloacetate [chloroplast] | several | - | - | -

Subsystem: Transport, chloroplast